AGORA 1.03 Neisseria macacae ATCC 33926: Glycolysis/gluconeogenesis
Organism: Neisseria macacae ATCC 33926
26 reactions and 31 genes.

- ethanol + NAD+ <-> acetaldehyde + H+ + NADH in the cytosol. alcohol dehydrogenase (ethanol) (EC 1.1.1.1, 1.1.1.71), encoded by (g.28897.CDS.884 or g.28897.CDS.512 or g.28897.CDS.2347) or (g.28897.CDS.2347 or g.28897.CDS.884 or g.28897.CDS.512).
- acetaldehyde + H2O + NAD+ -> acetate + 2 H+ + NADH in the cytosol. Aldehyde Dehydrogenase (Acetaldehyde, NAD) (EC 1.2.1.3, 1.2.1.5), encoded by g.28897.CDS.546.
- D-Glycerate 2-phosphate <-> H2O + Phosphoenolpyruvate in the cytosol. Enolase (EC 4.2.1.11), encoded by g.28897.CDS.25 or g.28897.CDS.1997.
- ADP + H+ + Phosphoenolpyruvate -> ATP + pyruvate in the cytosol. Pyruvate Kinase (EC 2.7.1.40), encoded by g.28897.CDS.566.
- (S)-lactate + NAD+ <-> H+ + NADH + pyruvate in the cytosol. L-Lactate Dehydrogenase (EC 1.1.1.27), encoded by (g.28897.CDS.1611 or g.28897.CDS.1652 or g.28897.CDS.2718) or (g.28897.CDS.2718 or g.28897.CDS.1611 or g.28897.CDS.1652).
- H+ + lipoamide + pyruvate -> S-Acetyldihydrolipoamide + CO2 in the cytosol. pyruvate dehydrogenase (lipoamide) (EC 1.2.4.1), no gene assigned.
- S-Acetyldihydrolipoamide + CoA <-> Acetyl-CoA + dihydrolipoamide in the cytosol. pyruvate dehydrogenase (dihydrolipoamide) reversible (EC 2.3.1.12, 2.3.1.168), encoded by g.28897.CDS.1917.
- dihydrolipoamide + NAD+ -> H+ + lipoamide + NADH in the cytosol. pyruvate dehydrogenase (dihydrolipoamide dehydrogenase), encoded by g.28897.CDS.1988 or g.28897.CDS.2577 or g.28897.CDS.1929.
- ATP + H2O + pyruvate -> AMP + 2 H+ + Phosphoenolpyruvate + phosphate in the cytosol. phosphoenolpyruvate synthase (EC 2.7.9.2), encoded by g.28897.CDS.370.
- ATP + D-glucose -> ADP + D-Glucose 6-phosphate + H+ in the cytosol. Hexokinase (D-Glucose:ATP) (EC 2.7.1.1, 2.7.1.2), encoded by g.28897.CDS.932.
- D-Glucose 6-phosphate <-> beta-D-glucose 6-phosphate in the cytosol. alpha-D-Glucose 6-phosphate ketol-isomerase (EC 5.1.3.15, 5.3.1.9), encoded by g.28897.CDS.137 or g.28897.CDS.414.
- beta-D-glucose 6-phosphate <-> D-Fructose 6-phosphate in the cytosol. beta-D-Glucose 6-phosphate ketol-isomerase (EC 5.3.1.9), encoded by g.28897.CDS.137 or g.28897.CDS.414.
- ATP + D-Fructose 6-phosphate -> ADP + D-Fructose 1,6-bisphosphate + H+ in the cytosol. Phosphofructokinase (EC 2.7.1.11), encoded by g.28897.CDS.1704.
- D-Fructose 1,6-bisphosphate <-> Dihydroxyacetone phosphate + Glyceraldehyde 3-phosphate in the cytosol. Fructose-Bisphosphate Aldolase (EC 4.1.2.13), encoded by g.28897.CDS.2208.
- Dihydroxyacetone phosphate <-> Glyceraldehyde 3-phosphate in the cytosol. Triose-Phosphate Isomerase (EC 5.3.1.1), encoded by g.28897.CDS.534.
- Glyceraldehyde 3-phosphate + NAD+ + phosphate <-> 3-Phospho-D-glyceroyl phosphate + H+ + NADH in the cytosol. Glyceraldehyde-3-Phosphate Dehydrogenase (EC 1.2.1.12, 1.2.1.59), encoded by g.28897.CDS.2237.
- Glyceraldehyde 3-phosphate + NADP+ + phosphate <-> 3-Phospho-D-glyceroyl phosphate + H+ + NADPH in the cytosol. D-Glyceraldehyde-3-phosphate:NADP+ oxidoreductase(phosphorylating), encoded by g.28897.CDS.526.
- 3-Phospho-D-glycerate + ATP <-> 3-Phospho-D-glyceroyl phosphate + ADP in the cytosol. Phosphoglycerate Kinase (EC 2.7.2.3), encoded by g.28897.CDS.2609.
- D-Fructose 1,6-bisphosphate + H2O -> D-Fructose 6-phosphate + phosphate in the cytosol. Fructose-Bisphosphatase (EC 3.1.3.11), encoded by g.28897.CDS.1274 or g.28897.CDS.382.
- D-Glucose 6-phosphate <-> D-Fructose 6-phosphate in the cytosol. Glucose-6-Phosphate Isomerase (EC 5.3.1.9), encoded by g.28897.CDS.414 or g.28897.CDS.137.
- beta D-Glucose 1-phosphate <-> beta-D-glucose 6-phosphate in the cytosol. phosphoglucomutase, encoded by g.28897.CDS.2202 or g.28897.CDS.2202.
- D-Glucose 1-phosphate <-> D-Glucose 6-phosphate in the cytosol. Phosphoglucomutase (EC 5.4.2.2, 5.4.2.5, 5.4.2.8), encoded by g.28897.CDS.1056 or g.28897.CDS.2202.
- ATP + beta D-glucose -> ADP + beta-D-glucose 6-phosphate + H+ in the cytosol. ATPD-glucose 6-phosphotransferase, encoded by g.28897.CDS.932.
- GTP + Oxaloacetate -> CO2 + GDP + Phosphoenolpyruvate in the cytosol. Phosphoenolpyruvate Carboxykinase (GTP), encoded by g.28897.CDS.2210 or g.28897.CDS.2332.
- ATP + D-Tagatose 6-phosphate -> ADP + H+ + D-Tagatose 1,6-biphosphate in the cytosol. Phosphofructokinase (EC 2.7.1.11, 2.7.1.144, 2.7.1.56), encoded by g.28897.CDS.1704.
- D-Glycerate 2-phosphate <-> 3-Phospho-D-glycerate in the cytosol. Phosphoglycerate Mutase (EC 5.4.2.1, 5.4.2.11, 5.4.2.12), encoded by g.28897.CDS.12.